One subsystem of AGORA2 Streptococcus pneumoniae GA47597, a genome-scale metabolic model of Streptococcus pneumoniae GA47597, version 2.01: 11 reactions and 12 genes.

1. 3-deoxy-D-arabino-heptulosonate 7-phosphate synthetase, EC 4.1.2.15
   D-Erythrose 4-phosphate + H2O + Phosphoenolpyruvate → 2-Dehydro-3-deoxy-D-arabino-heptonate 7-phosphate + phosphate  (cytosol)
   Genes: unknown gene and (CN37_RS10945 or CN37_RS10950) and unknown gene

2. 3-dehydroquinate synthase, EC 4.2.3.4
   2-Dehydro-3-deoxy-D-arabino-heptonate 7-phosphate → 3-Dehydroquinate + phosphate  (cytosol)
   Genes: CN37_RS09420

3. 3-dehydroquinate dehydratase, irreversible, EC 4.2.1.10
   3-Dehydroquinate → 3-Dehydroshikimate + H2O  (cytosol)
   Genes: CN37_RS09430

4. shikimate dehydrogenase, EC 1.1.1.25
   3-Dehydroshikimate + H+ + NADPH ⇌ NADP+ + Shikimate  (cytosol)
   Genes: CN37_RS09425

5. shikimate kinase, EC 2.7.1.71
   ATP + Shikimate → ADP + H+ + Shikimate 5-phosphate  (cytosol)
   Genes: 760842.3.1285_1.peg

6. 3-phosphoshikimate 1-carboxyvinyltransferase, EC 2.5.1.19
   Phosphoenolpyruvate + Shikimate 5-phosphate ⇌ 5-O-(1-Carboxyvinyl)-3-phosphoshikimate + phosphate  (cytosol)
   Genes: 760842.3.1286_6.peg

7. chorismate synthase, EC 4.2.3.5
   5-O-(1-Carboxyvinyl)-3-phosphoshikimate → chorismate + phosphate  (cytosol)
   Genes: 760842.3.1289_9.peg

8. chorismate mutase, EC 5.4.99.5
   chorismate → Prephenate  (cytosol)
   Genes: 760842.3.1238_10.peg

9. L-arogenate:2-oxoglutarate aminotransferase, EC 2.6.1.57
   L-Arogenate + Oxaloacetate ⇌ L-aspartate + Prephenate  (cytosol)
   Genes: 760842.3.1460_21.peg or 760842.3.20_18.peg

10. prephenate dehydratase, EC 4.2.1.51
   H+ + Prephenate → CO2 + H2O + keto-phenylpyruvate  (cytosol)
   Genes: 760842.3.1284_13.peg

11. Phenylalanine Transaminase, EC 2.6.1.1, 2.6.1.42, 2.6.1.5, 2.6.1.57, 2.6.1.58, 2.6.1.9
   2-Oxoglutarate + L-phenylalanine ⇌ L-glutamate + keto-phenylpyruvate  (cytosol)
   Genes: 760842.3.1460_21.peg or 760842.3.20_18.peg

Genes: 760842.3.1238_10.peg, 760842.3.1289_9.peg, CN37_RS10945, CN37_RS10950, CN37_RS09420, CN37_RS09430, 760842.3.1460_21.peg, 760842.3.20_18.peg, 760842.3.1284_13.peg, 760842.3.1286_6.peg, CN37_RS09425, 760842.3.1285_1.peg

Subsystem: Phenylalanine metabolism